Ruminiclostridium_6 (cgj-tang/MAMBO_MCMC_run): Valine, leucine and isoleucine biosynthesis
Organism: an organism or community that the file does not name
9 reactions and 6 genes.
The model file names no subsystems; reactions are grouped by the subsystem or pathway that their identifiers have in BiGG, VMH, KEGG or MetaCyc, so a group may be only a fragment of its pathway.

- H2O + Acetyl-CoA + 3-Methyl-2-oxobutanoate → CoA + H+ + 2-Isopropylmalate in the cytosol_0. 3-Carboxy-3-hydroxy-4-methylpentanoate 3-methyl-2-oxobutanoate-lyase (EC 2.3.3.13, 4.1.3.12), encoded by kb|g.2148.peg.97.
- 2-Isopropylmalate ⇌ H2O + 2-Isopropylmaleate in the cytosol_0. 2-Isopropylmalate hydro-lyase (EC 4.2.1.33), encoded by (kb|g.2148.peg.693) or (kb|g.2148.peg.78).
- 3-Isopropylmalate ⇌ H2O + 2-Isopropylmaleate in the cytosol_0. 3-Isopropylmalate hydro-lyase (EC 4.2.1.33), encoded by (kb|g.2148.peg.78) and (kb|g.2148.peg.693).
- 2,3-Dihydroxy-3-methylvalerate → H2O + 3MOP in the cytosol_0. 2 3 Dihydroxy 3 methylpentanoate hydro lyase (EC 4.2.1.9), encoded by kb|g.2148.peg.1225.
- NAD + 3-Isopropylmalate ⇌ NADH + H+ + 2-isopropyl-3-oxosuccinate in the cytosol_0. 3-Isopropylmalate:NAD+ oxidoreductase (EC 1.1.1.85), encoded by kb|g.2148.peg.819.
- H+ + 2-isopropyl-3-oxosuccinate → CO2 + 4MOP in the cytosol_0. 2-Oxo-4-methyl-3-carboxypentanoate decarboxylation, encoded by unknown gene.
- NADP + 2,3-Dihydroxy-3-methylvalerate ⇌ NADPH + H+ + (R)-3-Hydroxy-3-methyl-2-oxopentanoate in the cytosol_0. 2 3 Dihydroxy 3 methylpentanoate NADP oxidoreductase (EC 1.1.1.86), encoded by kb|g.2148.peg.305.
- 2-Aceto-2-hydroxybutanoate ⇌ (R)-3-Hydroxy-3-methyl-2-oxopentanoate in the cytosol_0. (S)-2-Aceto-2-hydroxybutanoate:NADP+ oxidoreductase (isomerizing) (EC 1.1.1.86, 5.4.99.3), encoded by kb|g.2148.peg.305.
- NADP + 2,3-Dihydroxy-isovalerate ⇌ NADPH + H+ + 2-Oxo-3-hydroxyisovalerate in the cytosol_0. 2 3 Dihydroxy 3 methylbutanoate NADP oxidoreductase (EC 1.1.1.86), encoded by kb|g.2148.peg.305.

Genes: kb|g.2148.peg.97, kb|g.2148.peg.1225, kb|g.2148.peg.819, kb|g.2148.peg.305, kb|g.2148.peg.693, kb|g.2148.peg.78